Others in Escherichia coli KTE186
Subsystem of AGORA2 Escherichia coli KTE186, a genome-scale metabolic model of Escherichia coli KTE186, version 2.01. It holds 6 reactions and 8 genes.

- L-Carnitinyl-CoA <=> crotonobetainyl-CoA + H2O in the cytosol. Carnityl-CoA dehydratse (EC 4.2.1.149), encoded by A13I_RS11815 or WP_000004399.1. MetaNetX MNXR20191.
- 2,3-Dihydroxybenzoate + ATP + H+ => (2,3-Dihydroxybenzoyl)adenylate + Diphosphate in the cytosol. 2,3-dihydroxybenzoate adenylate synthase (EC 2.7.7.58), encoded by A13I_RS09385. MetaNetX MNXR1543.
- L-Arginyl-Protein + H2O + H+ <=> Ammonium + Protein L-citrulline in the cytosol. Protein arginine iminohydrolase, encoded by A13I_RS09660.
- NADP+ + Protein dithiol <=> H+ + NADPH + Protein disulfide in the cytosol. NADPH protein-disulfide oxidoreductase, encoded by A13I_RS13590. MetaNetX MNXR7442.
- ATP + Dephospho-CoA + H+ <=> Adenine + 2-(5-triphosphoribosyl)-3-dephospho-CoA in the cytosol. triphosphoribosyl-dephospho-CoA synthase, encoded by WP_001295473.1 or A13I_RS22665.
- H2O + Peptide-L-methionine + Oxidized thioredoxin <=> Peptide-L-methionine (R)-S-oxide + Reduced thioredoxin in the cytosol. Peptide-methionine thioredoxin-disulfide S-oxidoreductase, encoded by A13I_RS02800. MetaNetX MNXR85179.

Genes: A13I_RS11815, WP_000004399.1, A13I_RS09385, A13I_RS09660, A13I_RS13590, WP_001295473.1, A13I_RS22665, A13I_RS02800